Protein Degradation in an organism or community that the file does not name
Subsystem of 2016_01_18_meoh_models (marichards/methanococcus), a genome-scale metabolic model of an organism or community that the file does not name. It holds 19 reactions and 2 genes.

1. aminopeptidase
   H+ + H2O + met-L-ala-L <=> L-Methionine + L-Alanine  (cytosol)
   Genes: mmp1204 or mmp1444

2. aminopeptidase
   H2O + ala-L-Thr-L <=> L-Alanine + L-Threonine  (cytosol)
   Genes: mmp1204 or mmp1444

3. aminopeptidase
   H2O + ala-L-glu-L <=> L-Alanine + L-Glutamate  (cytosol)
   Genes: mmp1204 or mmp1444

4. aminopeptidase
   H2O + gly-glu-L <=> Glycine + L-Glutamate  (cytosol)
   Genes: mmp1204 or mmp1444

5. aminopeptidase, EC 3.4.13.18
   H2O + gly-asp-L <=> L-Aspartate + Glycine  (cytosol)
   Genes: mmp1204 or mmp1444

6. Gly-Cys aminopeptidase, EC 3.4.11.2
   H2O + Gly-Cys <=> Glycine + L-Cysteine  (cytosol)
   Genes: mmp1204 or mmp1444

7. aminopeptidase
   H2O + gly-asn-L <=> Glycine + L-Asparagine  (cytosol)
   Genes: mmp1204 or mmp1444

8. Gly-Leu aminopeptidase, EC 3.4.11.2
   H2O + Gly-Leu <=> Glycine + L-Leucine  (cytosol)
   Genes: mmp1204 or mmp1444

9. aminopeptidase, EC 3.4.13.18
   H2O + L-alanylglycine <=> L-Alanine + Glycine  (cytosol)
   Genes: mmp1204 or mmp1444

10. membrane alanyl aminopeptidase, EC 3.4.11.2, 3.4.11.1, 3.4.11.23, 3.4.13.3
   H2O + Cys-Gly <=> Glycine + L-Cysteine  (cytosol)
   Genes: mmp1204 or mmp1444

11. aminopeptidase, EC 3.4.13.18
   H2O + Gly-Gln <=> Glycine + L-Glutamine  (cytosol)
   Genes: mmp1204 or mmp1444

12. Gly-Phe aminopeptidase, EC 3.4.11.2
   H2O + Gly-Phe <=> Glycine + L-Phenylalanine  (cytosol)
   Genes: mmp1204 or mmp1444

13. Gly-Try aminopeptidase, EC 3.4.11.2
   H2O + Gly-Tyr <=> Glycine + L-Tyrosine  (cytosol)
   Genes: mmp1204 or mmp1444

14. aminopeptidase, EC 3.4.13.18
   H2O + Gly-Met <=> L-Methionine + Glycine  (cytosol)
   Genes: mmp1204 or mmp1444

15. aminopeptidase, EC 3.4.13.18
   H2O + Ala-Gln <=> L-Alanine + L-Glutamine  (cytosol)
   Genes: mmp1204 or mmp1444

16. aminopeptidase, EC 3.4.13.18
   H2O + ala-L-asp-L <=> L-Alanine + L-Aspartate  (cytosol)
   Genes: mmp1204 or mmp1444

17. aminopeptidase, EC 3.4.13.18
   H2O + Ala-His <=> L-Alanine + L-Histidine  (cytosol)
   Genes: mmp1204 or mmp1444

18. aminopeptidase
   H2O + gly-pro-L => H+ + Glycine + L-Proline  (cytosol)
   Genes: mmp1204 or mmp1444

19. aminopeptidase, EC 3.4.13.18
   H2O + Ala-Leu => L-Alanine + L-Leucine  (cytosol)
   Genes: mmp1204 or mmp1444